Path2Models BMID000000140788: Xylene degradation
Organism: Kytococcus sedentarius (strain ATCC 14392 / DSM 20547 / CCM 314 / 541)
5 reactions and 2 genes.
The model assigns no subsystems; reactions are grouped by the KEGG pathway of their KEGG reaction, so a group may be only a fragment of its pathway. Arrows are two-way because the pipeline did not curate directions.

1. R05247 (MNXR15981_i), EC 1.13.11.-, 1.14.12.-
   H(+) + NADH(2-) + dioxygen + p-cumate <-> cis-5,6-dihydroxy-4-isopropylcyclohexa-1,3-dienecarboxylate + NAD(+)  (intracellular)
   Genes: Ksed_13360

2. acetaldehyde:NAD+ oxidoreductase (CoA-acetylating) (MNXR353_i), EC 1.2.1.10
   H(+) + NADH(2-) + acetyl-CoA(4-) <-> CoA + acetaldehyde + NAD(+)  (intracellular)

3. R02601 (MNXR3976_i), EC 4.2.1.-, 4.2.1.80
   H2O + 2-Hydroxy-2,4-pentadienoate <-> 4-hydroxy-2-oxopentanoate  (intracellular)
   Genes: MetaCyc_GI4L_987_MONOMER

4. R05297 (MNXR55808_i), EC 4.2.1.132, 4.2.1.80
   2-Hydroxy-cis-hex-2,4-dienoate + H2O <-> 4-hydroxy-2-oxohexanoate  (intracellular)

5. R05298 (MNXR2998_i), EC 4.1.3.-, 4.1.3.39
   pyruvate + propanal <-> 4-hydroxy-2-oxohexanoate  (intracellular)

Genes: Ksed_13360, MetaCyc_GI4L_987_MONOMER